One subsystem of iRH830_blood_KO_aspta.smbl (St659/SodalisFBAEvolution), a genome-scale metabolic model of an organism or community that the file does not name: 66 reactions.
The model file names no subsystems; reactions are grouped by the subsystem or pathway that their identifiers have in BiGG, VMH, KEGG or MetaCyc, so a group may be only a fragment of its pathway.

reaction | equation | compartment | EC | gene rule | PMID
N acetylgalactosamine PTS | N-Acetyl-D-galactosamine [periplasm] + Phosphoenolpyruvate [cytosol] -> N Acetyl D galactosamine 6 phosphate C8H16NO9P [cytosol] + Pyruvate [cytosol] | several | - | - | -
N-Acetyl-D-glucosamine transport via PEP:Pyr PTS | N-Acetyl-D-glucosamine [extracellular space] + Phosphoenolpyruvate [cytosol] -> N-Acetyl-D-glucosamine 6-phosphate [cytosol] + Pyruvate [cytosol] | several | - | - | -
Actex | Acetate [extracellular space] <-> Acetate [periplasm] | several | - | - | -
Adenosine transport in via proton symport | Adenosine [extracellular space] + H+ [extracellular space] -> Adenosine [cytosol] + H+ [cytosol] | several | - | - | -
L asparagine reversible transport via proton symport | L-Asparagine [extracellular space] + H+ [extracellular space] <-> L-Asparagine [cytosol] + H+ [cytosol] | several | - | - | -
L-aspartate transport via ABC system | L-Aspartate [extracellular space] + ATP C10H12N5O13P3 [cytosol] + H2O [cytosol] -> ADP C10H12N5O10P2 [cytosol] + L-Aspartate [cytosol] + H+ [cytosol] + Phosphate [cytosol] | several | 3.6.3.21 | - | -
L aspartate reversible transport via proton symport | L-Aspartate [extracellular space] + H+ [extracellular space] -> L-Aspartate [cytosol] + H+ [cytosol] | several | - | - | -
Choline transport via ABC system | ATP C10H12N5O13P3 [cytosol] + Choline C5H14NO [extracellular space] + H2O [cytosol] -> ADP C10H12N5O10P2 [cytosol] + Choline C5H14NO [cytosol] + H+ [cytosol] + Phosphate [cytosol] | several | - | - | -
Cytosine transport in via proton symport | Cytosine [extracellular space] + H+ [extracellular space] -> Cytosine [cytosol] + H+ [cytosol] | several | - | - | -
Cutex | Cu+ [extracellular space] <-> Cu+ [periplasm] | several | - | - | -
Cytidine transport in via proton symport | Cytidine [extracellular space] + H+ [extracellular space] -> Cytidine [cytosol] + H+ [cytosol] | several | - | - | -
D-alanine transport via proton symport | D-Alanine [extracellular space] + H+ [extracellular space] <-> D-Alanine [cytosol] + H+ [cytosol] | several | - | - | -
DM_DHPTD | 4,5-dihydroxy-2,3-pentanedione [cytosol] -> 4,5-dihydroxy-2,3-pentanedione [extracellular space] | several | - | - | -
D-serine transport via proton symport | H+ [extracellular space] + D-Serine [extracellular space] <-> H+ [cytosol] + D-Serine [cytosol] | several | - | - | -
Iron (II) transport via ABC system | ATP C10H12N5O13P3 [cytosol] + Fe2+ [extracellular space] + H2O [cytosol] -> ADP C10H12N5O10P2 [cytosol] + Fe2+ [cytosol] + H+ [cytosol] + Phosphate [cytosol] | several | - | - | -
Ferric iron uptake, plasma membrane | Fe3+ [extracellular space] -> Fe3+ [cytosol] | several | - | - | -
D-fructose transport via PEP:Pyr PTS | D-Fructose [extracellular space] + Phosphoenolpyruvate [cytosol] -> D-Fructose 1-phosphate [cytosol] + Pyruvate [cytosol] | several | - | - | -
D-galactose transport via ABC system | ATP C10H12N5O13P3 [cytosol] + D-Galactose [extracellular space] + H2O [cytosol] -> ADP C10H12N5O10P2 [cytosol] + D-Galactose [cytosol] + H+ [cytosol] + Phosphate [cytosol] | several | 3.6.3.17 | - | -
D-galactonate transport via proton symport, reversible | D-Galactonate [extracellular space] + H+ [extracellular space] <-> D-Galactonate [cytosol] + H+ [cytosol] | several | - | - | -
D galactose transport in via proton symport | D-Galactose [extracellular space] + H+ [extracellular space] -> D-Galactose [cytosol] + H+ [cytosol] | several | - | - | -
D-galacturonate transport via proton symport, reversible | D-Galacturonate [extracellular space] + H+ [extracellular space] <-> D-Galacturonate [cytosol] + H+ [cytosol] | several | - | - | -
D-glucosamine transport via PEP:Pyr PTS | D-Glucosamine [extracellular space] + Phosphoenolpyruvate [cytosol] -> D-Glucosamine 6-phosphate [cytosol] + Pyruvate [cytosol] | several | - | - | -
D-gluconate transport via proton symport, reversible | D-Gluconate [extracellular space] + H+ [extracellular space] <-> D-Gluconate [cytosol] + H+ [cytosol] | several | - | - | -
D-glucose transport via PEP:Pyr PTS | D-Glucose [extracellular space] + Phosphoenolpyruvate [cytosol] -> D-Glucose 6-phosphate [cytosol] + Pyruvate [cytosol] | several | - | - | -
D-glucuronate transport via proton symport, reversible | D-Glucuronate [extracellular space] + H+ [extracellular space] <-> D-Glucuronate [cytosol] + H+ [cytosol] | several | - | - | -
L-glutamate transport via ABC system | ATP C10H12N5O13P3 [cytosol] + L-Glutamate [extracellular space] + H2O [cytosol] -> ADP C10H12N5O10P2 [cytosol] + L-Glutamate [cytosol] + H+ [cytosol] + Phosphate [cytosol] | several | 3.6.3.21 | - | -
L glutamate transport via proton symport  reversible | L-Glutamate [extracellular space] + H+ [extracellular space] -> L-Glutamate [cytosol] + H+ [cytosol] | several | - | - | -
Glycine betaine transport via ABC system | ATP C10H12N5O13P3 [cytosol] + Glycine betaine [extracellular space] + H2O [cytosol] -> ADP C10H12N5O10P2 [cytosol] + Glycine betaine [cytosol] + H+ [cytosol] + Phosphate [cytosol] | several | - | - | -
Sn-Glycerol 3-phosphate transport via ABC system | ATP C10H12N5O13P3 [cytosol] + Glycerol 3-phosphate [extracellular space] + H2O [cytosol] -> ADP C10H12N5O10P2 [cytosol] + Glycerol 3-phosphate [cytosol] + H+ [cytosol] + Phosphate [cytosol] | several | 3.6.3.20 | - | -
GLYCLTt2 | Glycolate C2H3O3 [extracellular space] + H+ [extracellular space] -> Glycolate C2H3O3 [cytosol] + H+ [cytosol] | several | - | - | -
L-histidine transport via ABC system | ATP C10H12N5O13P3 [cytosol] + H2O [cytosol] + L-Histidine [extracellular space] -> ADP C10H12N5O10P2 [cytosol] + H+ [cytosol] + L-Histidine [cytosol] + Phosphate [cytosol] | several | 3.6.3.21 | - | -
L histidine reversible transport via proton symport | H+ [extracellular space] + L-Histidine [extracellular space] -> H+ [cytosol] + L-Histidine [cytosol] | several | - | - | -
L isoleucine reversible transport via proton symport | H+ [extracellular space] + L-Isoleucine [extracellular space] <-> H+ [cytosol] + L-Isoleucine [cytosol] | several | - | - | -
Potassium ABC transporter | ATP C10H12N5O13P3 [cytosol] + H2O [cytosol] + Potassium [extracellular space] -> ADP C10H12N5O10P2 [cytosol] + H+ [cytosol] + Potassium [cytosol] + Phosphate [cytosol] | several | 3.6.3.10, 3.6.3.12 | - | -
L-leucine transport via ABC system | ATP C10H12N5O13P3 [cytosol] + H2O [cytosol] + L-Leucine [extracellular space] -> ADP C10H12N5O10P2 [cytosol] + H+ [cytosol] + L-Leucine [cytosol] + Phosphate [cytosol] | several | - | - | -
L leucine reversible transport via proton symport | H+ [extracellular space] + L-Leucine [extracellular space] <-> H+ [cytosol] + L-Leucine [cytosol] | several | - | - | -
D-mannose transport via PEP:Pyr PTS | D-Mannose [extracellular space] + Phosphoenolpyruvate [cytosol] -> D-Mannose 6-phosphate [cytosol] + Pyruvate [cytosol] | several | - | - | -
L-methionine transport via ABC system | ATP C10H12N5O13P3 [cytosol] + H2O [cytosol] + L-Methionine [extracellular space] -> ADP C10H12N5O10P2 [cytosol] + H+ [cytosol] + L-Methionine [cytosol] + Phosphate [cytosol] | several | - | - | -
D-methionine transport via ABC system | ATP C10H12N5O13P3 [cytosol] + H2O [cytosol] + D-Methionine [extracellular space] -> ADP C10H12N5O10P2 [cytosol] + H+ [cytosol] + D-Methionine [cytosol] + Phosphate [cytosol] | several | - | - | -
Mannitol transport via PEP:Pyr PTS | D-Mannitol [extracellular space] + Phosphoenolpyruvate [cytosol] -> D-Mannitol 1-phosphate [cytosol] + Pyruvate [cytosol] | several | - | - | -
Mntex | Manganese [extracellular space] <-> Manganese [periplasm] | several | - | - | -
Sodium proton antiporter (H:NA is 2) | 2 H+ [extracellular space] + Sodium [cytosol] -> 2 H+ [cytosol] + Sodium [extracellular space] | several | - | - | -
Natex | Sodium [extracellular space] <-> Sodium [periplasm] | several | - | - | -
Notex | Nitric oxide [extracellular space] <-> Nitric oxide [periplasm] | several | - | - | -
L phenylalanine reversible transport via proton symport | H+ [extracellular space] + L-Phenylalanine [extracellular space] <-> H+ [cytosol] + L-Phenylalanine [cytosol] | several | - | - | -
Phosphate transport via ABC system | ATP C10H12N5O13P3 [cytosol] + H2O [cytosol] + Phosphate [extracellular space] -> ADP C10H12N5O10P2 [cytosol] + H+ [cytosol] + 2 Phosphate [cytosol] | several | 3.6.3.27 | - | -
Pitex | Phosphate [extracellular space] <-> Phosphate [periplasm] | several | - | - | -
L-proline transport via ABC system | ATP C10H12N5O13P3 [cytosol] + H2O [cytosol] + L-Proline [extracellular space] -> ADP C10H12N5O10P2 [cytosol] + H+ [cytosol] + Phosphate [cytosol] + L-Proline [cytosol] | several | - | - | -
Putrescine transport via ABC system | ATP C10H12N5O13P3 [cytosol] + H2O [cytosol] + Putrescine [extracellular space] -> ADP C10H12N5O10P2 [cytosol] + H+ [cytosol] + Phosphate [cytosol] + Putrescine [cytosol] | several | 3.6.3.31 | - | -
L serine reversible transport via proton symport | H+ [extracellular space] + L-Serine [extracellular space] <-> H+ [cytosol] + L-Serine [cytosol] | several | - | - | -
Sucrose transport via PEP:Pyr PTS | Phosphoenolpyruvate [cytosol] + Sucrose C12H22O11 [extracellular space] -> Pyruvate [cytosol] + Sucrose 6-phosphate [cytosol] | several | - | - | -
Sulfate transport via ABC system | ATP C10H12N5O13P3 [cytosol] + H2O [cytosol] + Sulfate [extracellular space] -> ADP C10H12N5O10P2 [cytosol] + H+ [cytosol] + Phosphate [cytosol] + Sulfate [cytosol] | several | 3.6.3.25 | - | -
Tartrate/succinate antiporter | Succinate [cytosol] + L-tartrate [extracellular space] <-> Succinate [extracellular space] + L-tartrate [cytosol] | several | - | - | -
Taurine transport via ABC system | ATP C10H12N5O13P3 [cytosol] + H2O [cytosol] + Taurine C2H7NO3S [extracellular space] -> ADP C10H12N5O10P2 [cytosol] + H+ [cytosol] + Phosphate [cytosol] + Taurine C2H7NO3S [cytosol] | several | 3.6.3.36 | - | -
Thiamine transport via ABC system | ATP C10H12N5O13P3 [cytosol] + H2O [cytosol] + Thiamin [extracellular space] -> ADP C10H12N5O10P2 [cytosol] + H+ [cytosol] + Phosphate [cytosol] + Thiamin [cytosol] | several | - | - | -
Thymidine transport in via proton symport | H+ [extracellular space] + Thymidine C10H14N2O5 [extracellular space] -> H+ [cytosol] + Thymidine C10H14N2O5 [cytosol] | several | - | - | -
L tryptophan reversible transport via proton symport | H+ [extracellular space] + L-Tryptophan [extracellular space] <-> H+ [cytosol] + L-Tryptophan [cytosol] | several | - | - | -
Thiosulfate transport via ABC system | ATP C10H12N5O13P3 [cytosol] + H2O [cytosol] + Thiosulfate [extracellular space] -> ADP C10H12N5O10P2 [cytosol] + H+ [cytosol] + Phosphate [cytosol] + Thiosulfate [cytosol] | several | 3.6.3.25 | - | -
L tyrosine reversible transport via proton symport | H+ [extracellular space] + L-Tyrosine [extracellular space] <-> H+ [cytosol] + L-Tyrosine [cytosol] | several | - | - | -
Uracil transport in via proton symport | H+ [periplasm] + Uracil [extracellular space] -> H+ [cytosol] + Uracil [cytosol] | several | - | - | -
L valine reversible transport via proton symport | H+ [extracellular space] + L-Valine [extracellular space] <-> H+ [cytosol] + L-Valine [cytosol] | several | - | - | -
Xanthine transport in via proton symport | H+ [extracellular space] + Xanthine [extracellular space] -> H+ [cytosol] + Xanthine [cytosol] | several | - | - | -
D-xylose transport via ABC system | ATP C10H12N5O13P3 [cytosol] + H2O [cytosol] + D-Xylose [extracellular space] -> ADP C10H12N5O10P2 [cytosol] + H+ [cytosol] + Phosphate [cytosol] + D-Xylose [cytosol] | several | - | - | -
Znabc | ATP C10H12N5O13P3 [cytosol] + H2O [cytosol] + Zinc [extracellular space] -> ADP C10H12N5O10P2 [cytosol] + H+ [cytosol] + Phosphate [cytosol] + Zinc [cytosol] | several | - | - | -
Cmtex | Chloramphenicol [extracellular space] <-> Chloramphenicol [periplasm] | several | - | - | -
Cmtpp | Chloramphenicol [periplasm] + H+ [periplasm] -> Chloramphenicol [extracellular space] + H+ [cytosol] | several | - | - | -

Subsystem: Transport